lane122s000601_bin.1.o (franciscozorrilla/soil_auxo): Tyrosine, Tryptophan, and Phenylalanine Metabolism
Organism: an organism or community that the file does not name
16 reactions and 16 genes.
The model file names no subsystems; reactions are grouped by the subsystem or pathway that their identifiers have in BiGG, VMH, KEGG or MetaCyc, so a group may be only a fragment of its pathway.

- 5-O-(1-Carboxyvinyl)-3-phosphoshikimate → Chorismate + Phosphate in the cytosol. Chorismate synthase (EC 4.2.3.5), encoded by k141_522956_flag_1_multi_1_0000_len_2971_2.
- Chorismate + L-Glutamine → Anthranilate + L-Glutamate + H+ + Pyruvate in the cytosol. Anthranilate synthase (EC 4.1.3.27), encoded by k141_260564_flag_1_multi_4_0000_len_4210_5 or k141_330232_flag_1_multi_3_0000_len_2274_3 or k141_379983_flag_1_multi_5_0000_len_2378_2 or (k141_260564_flag_1_multi_4_0000_len_4210_5 and k141_379983_flag_1_multi_5_0000_len_2378_2).
- Anthranilate + 5-Phospho-alpha-D-ribose 1-diphosphate → Diphosphate + N-(5-Phospho-D-ribosyl)anthranilate in the cytosol. Anthranilate phosphoribosyltransferase (EC 2.4.2.18), encoded by k141_67070_flag_0_multi_3_9827_len_2220_1.
- N-(5-Phospho-D-ribosyl)anthranilate → 1-(2-Carboxyphenylamino)-1-deoxy-D-ribulose 5-phosphate in the cytosol. Phosphoribosylanthranilate isomerase (irreversible) (EC 5.3.1.24), encoded by k141_376882_flag_1_multi_4_0000_len_4466_4.
- 1-(2-Carboxyphenylamino)-1-deoxy-D-ribulose 5-phosphate + H+ → C'-(3-Indolyl)-glycerol 3-phosphate + CO2 + H2O in the cytosol. Indole-3-glycerol-phosphate synthase (EC 4.1.1.48), no gene assigned.
- C'-(3-Indolyl)-glycerol 3-phosphate + L-Serine → Glyceraldehyde 3-phosphate + H2O + L-Tryptophan in the cytosol. Tryptophan synthase (indoleglycerol phosphate) (EC 4.2.1.20), encoded by k141_343582_flag_1_multi_3_0000_len_1507_2.
- 2-Oxoglutarate + L-Phenylalanine ⇌ L-Glutamate + Phenylpyruvate in the cytosol. Phenylalanine transaminase (EC 2.6.1.1, 2.6.1.5, 2.6.1.57, 2.6.1.9), encoded by k141_209142_flag_1_multi_4_0000_len_3542_2 or k141_52393_flag_1_multi_2_0000_len_1756_2 or k141_645850_flag_1_multi_3_0000_len_2975_3.
- 2-Oxoglutarate + L-Tyrosine ⇌ 3-(4-Hydroxyphenyl)pyruvate + L-Glutamate in the cytosol. Tyrosine transaminase (EC 2.6.1.1, 2.6.1.5, 2.6.1.57, 2.6.1.9), encoded by k141_52393_flag_1_multi_2_0000_len_1756_2 or k141_645850_flag_1_multi_3_0000_len_2975_3.
- Chorismate → Prephenate in the cytosol. Chorismate mutase (EC 5.4.99.5), encoded by k141_171573_flag_1_multi_3_0000_len_2624_3.
- NAD+ + Prephenate → 3-(4-Hydroxyphenyl)pyruvate + CO2 + NADH in the cytosol. Prephenate dehydrogenase (EC 1.3.1.12), encoded by k141_382712_flag_1_multi_4_0000_len_2328_2.
- H+ + Prephenate → CO2 + H2O + Phenylpyruvate in the cytosol. Prephenate dehydratase (EC 4.2.1.51, 4.2.1.91), encoded by k141_171573_flag_1_multi_3_0000_len_2624_3.
- D-Erythrose 4-phosphate + H2O + Phosphoenolpyruvate → 2-Dehydro-3-deoxy-D-arabino-heptonate 7-phosphate + Phosphate in the cytosol. 3-deoxy-D-arabino-heptulosonate 7-phosphate synthetase (EC 2.5.1.54), encoded by k141_382712_flag_1_multi_4_0000_len_2328_1 or k141_637178_flag_1_multi_4_0000_len_4627_2.
- 2-Dehydro-3-deoxy-D-arabino-heptonate 7-phosphate → 3-Dehydroquinate + Phosphate in the cytosol. 3-dehydroquinate synthase (EC 4.2.3.4), encoded by k141_3998_flag_1_multi_3_0000_len_4433_1.
- 3-Dehydroquinate → 3-Dehydroshikimate + H2O in the cytosol. 3-dehydroquinate dehydratase, irreversible (EC 4.2.1.10), no gene assigned.
- 3-Dehydroshikimate + H+ + NADPH ⇌ NADP+ + Shikimate in the cytosol. Shikimate dehydrogenase (EC 1.1.1.25, 1.1.1.282), encoded by k141_380938_flag_1_multi_4_0000_len_4877_3.
- Indole + L-Serine → H2O + L-Tryptophan in the cytosol. Tryptophan synthase (indole) (EC 4.2.1.122, 4.2.1.20), encoded by k141_343582_flag_1_multi_3_0000_len_1507_2.